Glycolysis / Gluconeogenesis in Escherichia coli (genome 562.61705)
Subsystem of BiGGr 562_61705, a genome-scale metabolic model of Escherichia coli (genome 562.61705). It holds 18 reactions and 31 genes.
The model file names no subsystems; reactions are grouped by the subsystem or pathway that their identifiers have in BiGG, VMH, KEGG or MetaCyc, so a group may be only a fragment of its pathway.

1. Glucose-1-phosphatase, EC 3.1.3.10
   D-glucopyranose 1-phosphate(2-) + water => D-glucopyranose + hydrogenphosphate  (cytosol)
   Genes: FDFLGJJA_03070 or FDFLGJJA_04778 or FDFLGJJA_04570

2. hexokinase (D-glucose:ATP), EC 2.7.1.1, 2.7.1.2
   ATP(4-) + D-glucopyranose => ADP(3-) + D-glucopyranose 6-phosphate(2-) + hydron  (cytosol)
   Genes: FDFLGJJA_03151

3. pyruvate kinase, EC 2.7.1.40
   ADP(3-) + hydron + phosphonatoenolpyruvate => ATP(4-) + pyruvate  (cytosol)
   Genes: FDFLGJJA_02579 or FDFLGJJA_02403

4. glucose-1-phosphate adenylyltransferase, EC 2.7.7.27
   ATP(4-) + D-glucopyranose 1-phosphate(2-) + hydron => ADP alpha-D-glucoside(2-) + diphosphate(3-)  (cytosol)
   Genes: FDFLGJJA_04289

5. phosphoenolpyruvate synthase, EC 2.7.9.2
   ATP(4-) + water + pyruvate => adenosine 5'-monophosphate(2-) + 2 hydron + phosphonatoenolpyruvate + hydrogenphosphate  (cytosol)
   Genes: FDFLGJJA_02430

6. glyceraldehyde-3-phosphate dehydrogenase, EC 1.2.1.12, 1.2.1.59
   glyceraldehyde 3-phosphate(2-) + NAD(1-) + hydrogenphosphate <=> 3-phosphonato-D-glyceroyl phosphate(4-) + hydron + NADH(2-)  (cytosol)
   Genes: FDFLGJJA_02506 or FDFLGJJA_02164

7. phosphoglycerate kinase, EC 2.7.2.3
   3-phosphonato-D-glycerate(3-) + ATP(4-) <=> 3-phosphonato-D-glyceroyl phosphate(4-) + ADP(3-)  (cytosol)
   Genes: FDFLGJJA_03707

8. enolase, EC 4.2.1.11
   2-phosphonato-D-glycerate(3-) <=> water + phosphonatoenolpyruvate  (cytosol)
   Genes: FDFLGJJA_03554

9. phosphofructokinase, EC 2.7.1.11
   ATP(4-) + beta-D-fructofuranose 6-phosphate(2-) => ADP(3-) + beta-D-fructofuranose 1,6-bisphosphate(4-) + hydron  (cytosol)
   Genes: FDFLGJJA_00035 or FDFLGJJA_02450

10. fructose-bisphosphatase, EC 3.1.3.11
   beta-D-fructofuranose 1,6-bisphosphate(4-) + water => beta-D-fructofuranose 6-phosphate(2-) + hydrogenphosphate  (cytosol)
   Genes: FDFLGJJA_00451 or FDFLGJJA_00044 or FDFLGJJA_04570

11. glucose-6-phosphate isomerase, EC 5.3.1.9
   D-glucopyranose 6-phosphate(2-) <=> beta-D-fructofuranose 6-phosphate(2-)  (cytosol)
   Genes: FDFLGJJA_00160

12. fructose 6-phosphate aldolase, EC 4.1.2
   beta-D-fructofuranose 6-phosphate(2-) <=> dihydroxyacetone + glyceraldehyde 3-phosphate(2-)  (cytosol)
   Genes: FDFLGJJA_01507 or FDFLGJJA_00070

13. fructose-bisphosphate aldolase, EC 4.1.2.13
   beta-D-fructofuranose 1,6-bisphosphate(4-) <=> glycerone phosphate(2-) + glyceraldehyde 3-phosphate(2-)  (cytosol)
   Genes: FDFLGJJA_03706 or FDFLGJJA_02876

14. triose-phosphate isomerase, EC 5.3.1.1
   glycerone phosphate(2-) <=> glyceraldehyde 3-phosphate(2-)  (cytosol)
   Genes: FDFLGJJA_00038

15. pyruvate dehydrogenase, EC 1.2.1, 1.2.1.51, 1.2.4.1
   coenzyme A(4-) + NAD(1-) + pyruvate => acetyl-CoA(4-) + carbon dioxide + NADH(2-)  (cytosol)
   Genes: FDFLGJJA_00764 and FDFLGJJA_00765 and FDFLGJJA_00763

16. glucose-6-phosphate phosphatase, EC 3.1.3.58, 3.1.3.9
   D-glucopyranose 6-phosphate(2-) + water => D-glucopyranose + hydrogenphosphate  (cytosol)
   Genes: FDFLGJJA_01504 or FDFLGJJA_04695 or FDFLGJJA_03070

17. Glucose-1-phosphatase, EC 3.1.3.10
   D-glucopyranose 1-phosphate(2-) + water => D-glucopyranose + hydrogenphosphate  (periplasm)
   Genes: FDFLGJJA_01665 or FDFLGJJA_01105

18. phosphoglycerate mutase, EC 5.4.2.1, 5.4.2.11, 5.4.2.12
   2-phosphonato-D-glycerate(3-) <=> 3-phosphonato-D-glycerate(3-)  (cytosol)
   Genes: FDFLGJJA_01438 or FDFLGJJA_04484